Aminosugar metabolism in Eubacterium ramulus ATCC 29099
Subsystem of AGORA2 Eubacterium ramulus ATCC 29099, a genome-scale metabolic model of Eubacterium ramulus ATCC 29099, version 2.01. It holds 10 reactions and 11 genes.

1. N-Acetylglucosamine-6-Phosphate Deacetylase (AGDC), EC 3.5.1.25
   N-acetyl-D-glucosamine 6-phosphate(2-) + H2O -> Acetate + D-Glucosamine 6-phosphate  (cytosol)
   Genes: g.208433.CDS.1083

2. Glucosamine-6-Phosphate Deaminase (G6PDA), EC 3.5.99.6
   D-Glucosamine 6-phosphate + H2O -> D-Fructose 6-phosphate + Ammonium  (cytosol)
   Genes: g.208433.CDS.968

3. Glutamine-Fructose-6-Phosphate Transaminase (GF6PTA), EC 2.6.1.16
   D-Fructose 6-phosphate + L-glutamine -> D-Glucosamine 6-phosphate + L-glutamate  (cytosol)
   Genes: g.208433.CDS.2356 or g.208433.CDS.1136

4. Hexosaminidase (AHEXASE3), EC 3.2.1.52
   N,N-diacetylchitobiose + H2O <-> 2 N-acetyl-D-glucosamine  (cytosol)
   Genes: g.208433.CDS.2574

5. UDP-N-Acetylglucosamine Diphosphorylase (UAGDP), EC 2.7.7.23
   N-Acetyl-D-glucosamine 1-phosphate + H+ + UTP -> Diphosphate + UDP-N-acetyl-alpha-D-glucosamine(2-)  (cytosol)
   Genes: g.208433.CDS.1401 and unknown gene

6. UDP-N-acetylglucosamine 2-epimerase (UAG2E), EC 5.1.3.14
   UDP-N-acetyl-alpha-D-glucosamine(2-) <-> UDP-N-acetyl-D-mannosamine  (cytosol)

7. beta-1,4-N-acetylmannosaminyltransferase (UACMAMAT), EC 2.4.1.187
   UDP-N-acetyl-D-mannosamine + Undecaprenyl diphospho N-acetyl-glucosamine <-> N-Acetyl-beta-D-mannosaminyl-1,4-N-acetyl-D- glucosaminyldiphosphoundecaprenol + H+ + UDP  (cytosol)
   Genes: g.208433.CDS.2219

8. UDP-N-Acetylglucosamine 4-Epimerase (UAG4E), EC 5.1.3.7
   UDP-N-acetyl-alpha-D-glucosamine(2-) <-> UDP-N-acetyl-D-galactosamine(2-)  (cytosol)
   Genes: g.208433.CDS.1922 or g.208433.CDS.2059

9. UDP-N-acetylglucosamine 1-carboxyvinyltransferase (EC 2.5.1.7) (UAGCVT_r)
   Phosphoenolpyruvate + UDP-N-acetyl-alpha-D-glucosamine(2-) <-> phosphate + UDP-N-acetyl-3-O-(1-carboxyvinyl)-D-glucosamine  (cytosol)
   Genes: g.208433.CDS.2081

10. UDPgalactopyranose mutase (UDPGALM), EC 5.4.99.9
   UDP-D-galactose(2-) -> UDP-D-galacto-1,4-furanose  (cytosol)
   Genes: g.208433.CDS.3108

Genes: g.208433.CDS.1083, g.208433.CDS.2574, g.208433.CDS.968, g.208433.CDS.2356, g.208433.CDS.1136, g.208433.CDS.2219, g.208433.CDS.1922, g.208433.CDS.2059, g.208433.CDS.2081, g.208433.CDS.1401, g.208433.CDS.3108